output (mishakula-group/BioEMMA_article): 10-trans-heptadecenoyl-CoA degradation (MFE-dependent, yeast)
Organism: an organism or community that the file does not name
19 reactions and 5 genes.

1. Succinyl-CoA:acetyl-CoA C-acyltransferase (rxn00598_c0), EC 2.3.1.16
   CoA + 3-Oxoadipyl-CoA => Acetyl-CoA + Succinyl-CoA  (cytosol)
   Genes: GJPNBCKF_00898 or GJPNBCKF_00947 or GJPNBCKF_01068 or GJPNBCKF_03123 or GJPNBCKF_03967

2. acetyl-CoA:propanoyl-CoA 2-C-acetyltransferase (rxn00676_c0), EC 2.3.1.16
   Acetyl-CoA + Propionyl-CoA <=> CoA + 2-Methylacetoacetyl-CoA  (cytosol)
   Genes: GJPNBCKF_00898 or GJPNBCKF_00947 or GJPNBCKF_01068 or GJPNBCKF_03123 or GJPNBCKF_03967

3. butanoyl-CoA:acetyl-CoA C-butanoyltransferase (rxn00874_c0), EC 2.3.1.16, 2.3.1.9
   Acetyl-CoA + Butyryl-CoA <=> CoA + 3-Oxohexanoyl-CoA  (cytosol)
   Genes: GJPNBCKF_00898 or GJPNBCKF_00947 or GJPNBCKF_01068 or GJPNBCKF_03123 or GJPNBCKF_03967

4. Octanoyl-CoA:acetyl-CoA C-acyltransferase (rxn02680_c0), EC 2.3.1.16
   Acetyl-CoA + Octanoyl-CoA <=> CoA + 3-Oxodecanoyl-CoA  (cytosol)
   Genes: GJPNBCKF_00898 or GJPNBCKF_00947 or GJPNBCKF_01068 or GJPNBCKF_03123 or GJPNBCKF_03967

5. myristoyl-CoA:acetylCoA C-myristoyltransferase (rxn02804_c0), EC 2.3.1.16
   Acetyl-CoA + Myristoyl-CoA <=> CoA + 3-Oxopalmitoyl-CoA  (cytosol)
   Genes: GJPNBCKF_00898 or GJPNBCKF_00947 or GJPNBCKF_01068 or GJPNBCKF_03123 or GJPNBCKF_03967

6. Decanoyl-CoA:acetyl-CoA C-acyltransferase (rxn03243_c0), EC 2.3.1.16
   Acetyl-CoA + Decanoyl-CoA <=> CoA + 3-Oxododecanoyl-CoA  (cytosol)
   Genes: GJPNBCKF_00898 or GJPNBCKF_00947 or GJPNBCKF_01068 or GJPNBCKF_03123 or GJPNBCKF_03967

7. Hexanoyl-CoA:acetyl-CoA C-acyltransferase (rxn03248_c0), EC 2.3.1.16
   Acetyl-CoA + Hexanoyl-CoA <=> CoA + 3-Oxooctanoyl-CoA  (cytosol)
   Genes: GJPNBCKF_00898 or GJPNBCKF_00947 or GJPNBCKF_01068 or GJPNBCKF_03123 or GJPNBCKF_03967

8. rxn03796 (rxn03796_c0), EC 2.3.1.16
   CoA + Benzoyl acetyl-CoA <=> H+ + Acetyl-CoA + Benzoyl-CoA  (cytosol)
   Genes: GJPNBCKF_00898 or GJPNBCKF_00947 or GJPNBCKF_01068 or GJPNBCKF_03123 or GJPNBCKF_03967

9. Acyl-CoA:acetyl-CoA C-acyltransferase (rxn05831_c0), EC 2.3.1.16
   Acetyl-CoA + Acyl-CoA <=> CoA + 3-Oxoacyl-CoA  (cytosol)
   Genes: GJPNBCKF_00898 or GJPNBCKF_00947 or GJPNBCKF_01068 or GJPNBCKF_03123 or GJPNBCKF_03967

10. Lauroyl-CoA:acetyl-CoA C-acyltransferase (rxn06510_c0), EC 2.3.1.16
   Acetyl-CoA + Lauroyl-CoA <=> CoA + 3-Oxotetradecanoyl-CoA  (cytosol)
   Genes: GJPNBCKF_00898 or GJPNBCKF_00947 or GJPNBCKF_01068 or GJPNBCKF_03123 or GJPNBCKF_03967

11. rxn07681 (rxn07681_c0), EC 2.3.1.16
   Acetyl-CoA + OPC6-CoA <=> CoA + 3-Oxo-OPC8-CoA  (cytosol)
   Genes: GJPNBCKF_00898 or GJPNBCKF_00947 or GJPNBCKF_01068 or GJPNBCKF_03123 or GJPNBCKF_03967

12. rxn07685 (rxn07685_c0), EC 2.3.1.16
   Acetyl-CoA + OPC4-CoA <=> CoA + 3-Oxo-OPC6-CoA  (cytosol)
   Genes: GJPNBCKF_00898 or GJPNBCKF_00947 or GJPNBCKF_01068 or GJPNBCKF_03123 or GJPNBCKF_03967

13. rxn07689 (rxn07689_c0), EC 2.3.1.16
   Acetyl-CoA + (+)-7-Isojasmonic acid CoA <=> CoA + 3-Oxo-OPC4-CoA  (cytosol)
   Genes: GJPNBCKF_00898 or GJPNBCKF_00947 or GJPNBCKF_01068 or GJPNBCKF_03123 or GJPNBCKF_03967

14. rxn07727 (rxn07727_c0), EC 2.3.1.16
   Acetyl-CoA + (4Z,7Z,10Z,13Z,16Z,19Z)-Docosahexaenoyl-CoA <=> CoA + (6Z,9Z,12Z,15Z,18Z,21Z)-3-Oxotetracosahexa-6,9,12,15,18,21-enoyl-CoA  (cytosol)
   Genes: GJPNBCKF_00898 or GJPNBCKF_00947 or GJPNBCKF_01068 or GJPNBCKF_03123 or GJPNBCKF_03967

15. rxn07743 (rxn07743_c0), EC 2.3.1.16
   Acetyl-CoA + (4Z,7Z,10Z,13Z,16Z)-Docosapentaenoyl-CoA <=> CoA + (6Z,9Z,12Z,15Z,18Z)-3-Oxotetracosapenta-6,9,12,15,18-enoyl-CoA  (cytosol)
   Genes: GJPNBCKF_00898 or GJPNBCKF_00947 or GJPNBCKF_01068 or GJPNBCKF_03123 or GJPNBCKF_03967

16. 7-methyl-3-oxo-6-octenoyl-CoA:acetyl-CoA C-acyltransferase (rxn07880_c0), EC 2.3.1.16
   CoA + 7-Methyl-3-oxo-6-octenoyl-CoA <=> Acetyl-CoA + 5-Methylhex-4-enoyl-CoA  (cytosol)
   Genes: GJPNBCKF_00898 or GJPNBCKF_00947 or GJPNBCKF_01068 or GJPNBCKF_03123 or GJPNBCKF_03967

17. 3-methylcrotonyl-CoA:acetyl-CoA C-acyltransferase (rxn07884_c0), EC 2.3.1.16
   CoA + 5-Methyl-3-oxo-4-hexenoyl-CoA <=> H+ + Acetyl-CoA + Dimethylacryloyl-CoA  (cytosol)
   Genes: GJPNBCKF_00898 or GJPNBCKF_00947 or GJPNBCKF_01068 or GJPNBCKF_03123 or GJPNBCKF_03967

18. acetyl-CoA C-acyltransferase, putative / 3-ketoacyl-CoA thiolase, putative (rxn03288_c0), EC 2.3.1.16
   CoA + 3alpha,7alpha-Dihydroxy-5beta-24-oxocholestanoyl-CoA => Propionyl-CoA + Chenodeoxyglycocholoyl-CoA  (cytosol)
   Genes: GJPNBCKF_00898 or GJPNBCKF_00947 or GJPNBCKF_01068 or GJPNBCKF_03123 or GJPNBCKF_03967

19. 3-ketoacyl-CoA thiolase (rxn08767_c0), EC 2.3.1.16
   CoA + 3-Oxostearoyl-CoA => H+ + Acetyl-CoA + Palmitoyl-CoA  (cytosol)
   Genes: GJPNBCKF_00898 or GJPNBCKF_00947 or GJPNBCKF_01068 or GJPNBCKF_03123 or GJPNBCKF_03967